One subsystem of L_lactis_3A (DriesClose/Validation-PaRMMoSaHN), a genome-scale metabolic model of an organism or community that the file does not name: 24 reactions and 1 gene.

1. 2,5-dioxopentanoate:NADP+ 5-oxidoreductase, EC 1.2.1.3, 1.1.1.70
   H2O + NADP + 2,5-Dioxopentanoate <=> 2 H+ + 2-Oxoglutarate + NADPH  (cytosol)
   Genes: EABAIN_11850
   KEGG R00264; MetaNetX MNXR106443

2. Acetaldehyde:NAD+ oxidoreductase, EC 1.2.1.3, 1.1.1.70
   H2O + NAD + Acetaldehyde => 2 H+ + NADH + Acetate  (cytosol)
   Genes: EABAIN_11850
   KEGG R00710; MetaNetX MNXR95749

3. 3-aminopropanal:NAD+ oxidoreductase, EC 1.2.1.3, 1.1.1.70
   2 H+ + NADH + beta-Alanine <=> H2O + NAD + 3-Aminopropanal  (cytosol)
   Genes: EABAIN_11850
   KEGG R00904; MetaNetX MNXR95748

4. D-Glyceraldehyde:NAD+ oxidoreductase, EC 1.2.1.3, 1.1.1.70
   H2O + NAD + D-Glyceraldehyde => 2 H+ + NADH + Glycerate  (cytosol)
   Genes: EABAIN_11850
   KEGG R01752; MetaNetX MNXR100310

5. 4-Aminobutyraldehyde:NAD+ oxidoreductase, EC 1.2.1.3, 1.1.1.70
   H2O + NADP + 4-Aminobutanal => 2 H+ + NADPH + GABA  (cytosol)
   Genes: EABAIN_11850
   KEGG R01986; MetaNetX MNXR94991

6. 4-aminobutanal:NAD+ 1-oxidoreductase, EC 1.2.1.3, 1.1.1.70
   H2O + NAD + 4-Aminobutanal => 2 H+ + NADH + GABA  (cytosol)
   Genes: EABAIN_11850
   KEGG R02549; MetaNetX MNXR95191

7. Indole-3-acetaldehyde:NAD+ oxidoreductase, EC 1.2.1.3, 1.1.1.70
   H2O + NAD + Indoleacetaldehyde <=> 2 H+ + NADH + Indoleacetate  (cytosol)
   Genes: EABAIN_11850
   KEGG R02678; MetaNetX MNXR95744

8. 2-Propyn-1-al:NAD+ oxidoreductase, EC 1.2.1.3, 1.1.1.70
   H2O + NAD + 2-Propyn-1-al <=> 2 H+ + NADH + Propynoate  (cytosol)
   Genes: EABAIN_11850
   KEGG R02940; MetaNetX MNXR107839

9. D-Glucuronolactone:NAD+ oxidoreductase, EC 1.2.1.3, 1.1.1.70
   2 H2O + NAD + Glucurone => 3 H+ + NADH + D-Glucarate  (cytosol)
   Genes: EABAIN_11850
   KEGG R02957; MetaNetX MNXR95753

10. 4-Trimethylammoniobutanal:NAD+ 1-oxidoreductase, EC 1.2.1.3, 1.1.1.70
   H2O + NAD + 4-Trimethylammoniobutanal <=> 2 H+ + NADH + gamma-butyrobetaine  (cytosol)
   Genes: EABAIN_11850
   KEGG R03283; MetaNetX MNXR108074

11. 3,4-Dihydroxyphenylacetaldehyde:NAD+ oxidoreductase, EC 1.2.1.3, 1.1.1.70
   H2O + NAD + Protocatechuatealdehyde <=> 2 H+ + NADH + Homoprotocatechuate  (cytosol)
   Genes: EABAIN_11850
   KEGG R03300; MetaNetX MNXR94831

12. (S)-Methylmalonate semialdehyde:NAD+ oxidoreductase, EC 1.2.1.3, 1.1.1.70
   H2O + NAD + 3-Oxo-2-methylpropanoate <=> 2 H+ + NADH + Methylmalonate  (cytosol)
   Genes: EABAIN_11850

13. Imidazole acetaldehyde:NAD+ oxidoreductase, EC 1.2.1.3, 1.1.1.70
   H2O + NAD + Imidazole acetaldehyde <=> 2 H+ + NADH + 4-Imidazoleacetate  (cytosol)
   Genes: EABAIN_11850
   KEGG R04065; MetaNetX MNXR95745

14. 3alpha,7alpha-Dihydroxy-5beta-cholestan-26-al:NAD+ oxidoreductase, EC 1.2.1.3, 1.1.1.70
   H2O + NAD + 3alpha,7alpha-Dihydroxy-5beta-cholestan-26-al <=> 2 H+ + NADH + 3alpha,7alpha-Dihydroxy-5beta-cholestanate  (cytosol)
   Genes: EABAIN_11850
   KEGG R04506; MetaNetX MNXR108934

15. 3,4-Dihydroxymandelaldehyde:NAD+ oxidoreductase, EC 1.2.1.3, 1.1.1.70
   H2O + NAD + 3,4-Dihydroxymandelaldehyde <=> 2 H+ + NADH + Dihydroxymandelic acid  (cytosol)
   Genes: EABAIN_11850
   KEGG R04882; MetaNetX MNXR109188

16. 3-Methoxy-4-hydroxyphenylglycolaldehyde:NAD+ oxidoreductase, EC 1.2.1.3, 1.1.1.70
   H2O + NAD + 3-Methoxy-4-hydroxyphenylglycolaldehyde <=> 2 H+ + NADH + Vanillylmandelic acid  (cytosol)
   Genes: EABAIN_11850
   KEGG R04891; MetaNetX MNXR109196

17. 5-Hydroxyindoleacetaldehyde:NAD+ oxidoreductase, EC 1.2.1.3, 1.1.1.70
   H2O + NAD + 5-Hydroxyindoleacetaldehyde <=> 2 H+ + NADH + 5-Hydroxyindoleacetate  (cytosol)
   Genes: EABAIN_11850
   KEGG R04903; MetaNetX MNXR109205

18. N4-Acetylaminobutanal:NAD+ oxidoreductase, EC 1.2.1.3, 1.1.1.70
   H2O + NAD + N4-Acetylaminobutanal <=> 2 H+ + NADH + 4-Acetamidobutanoate  (cytosol)
   Genes: EABAIN_11850
   KEGG R05050; MetaNetX MNXR101805

19. Chloroacetaldehyde:NAD+ oxidoreductase, EC 1.2.1.3, 1.1.1.70
   H2O + NAD + 2-Chloroethanal <=> 2 H+ + NADH + Chloroacetic acid  (cytosol)
   Genes: EABAIN_11850
   KEGG R05286; MetaNetX MNXR109457

20. Aldehyde:NAD+ oxidoreductase, EC 1.2.1.3, 1.1.1.70
   H2O + NAD + Perillaldehyde <=> 2 H+ + NADH + Perillic acid  (cytosol)
   Genes: EABAIN_11850
   KEGG R06366; MetaNetX MNXR110183

21. 1-octanal dehydrogenase (NAD+), EC 1.2.1.3, 1.1.1.70
   H2O + NAD + octanal <=> 2 H+ + NADH + octanoate  (cytosol)
   Genes: EABAIN_11850
   MetaNetX MNXR95760

22. fatty aldehyde dehydrogenase, EC 1.2.1.3, 1.1.1.70
   H2O + NAD + 1-Octanal <=> 2 H+ + NADH + octanoate  (cytosol)
   Genes: EABAIN_11850

23. 3-Butyn-1-al:NAD+ oxidoreductase, EC 1.2.1.3, 1.1.1.70
   H2O + NAD + 3-Butyn-1-al <=> 2 H+ + NADH + 3-Butynoate  (cytosol)
   Genes: EABAIN_11850

24. ALDEHYDE DEHYDROGENASE, EC 1.2.1.3, 1.1.1.70
   H2O + NAD + 2-Oxopropanal => 2 H+ + Pyruvate + NADH  (cytosol)
   Genes: EABAIN_11850

Subsystem: fatty acid alpha-oxidation I (plants)